Glycerophospholipid metabolism in Bacillus mycoides DSM 2048 (part 1 of 2)
Subsystem of AGORA 1.03 Bacillus mycoides DSM 2048, a genome-scale metabolic model of Bacillus mycoides DSM 2048. It holds 178 reactions and 39 genes.

1. 14-methyl-hexa-decanoyl-ACP[acyl-carrier-protein] transferase (AIHPDCOATA)
   14-methyl-hexa-decanoyl-ACP + Coenzyme A <=> acyl carrier protein + fa12coa,Anteiso-C17:0 CoA Anteisoheptadecanoyl-CoA  (cytosol)
   Genes: g.2087.peg.3369

2. 2-methylbutanoyl-CoA[acyl-carrier-protein] transferase (2MBCOATA)
   2-methylbutanoyl-CoA(4-) + acyl carrier protein <=> 2-methylbutanoyl-ACP,2-methylbutyryl-ACP + Coenzyme A  (cytosol)
   Genes: g.2087.peg.3369

3. 12-methyl-tetra-decanoyl-ACP[acyl-carrier-protein] transferase (AIPDCOATA)
   12-methyl-tetra-decanoyl-ACP + Coenzyme A <=> acyl carrier protein + fa4coa,Anteiso-C15:0 CoA Anteisopentadecanoyl-CoA  (cytosol)
   Genes: g.2087.peg.3369

4. 2-methylpropionyl-CoA[acyl-carrier-protein] transferase (IBCOATA)
   acyl carrier protein + isobutyryl-CoA(4-) <=> 2-methylpropionyl-ACP,isobutyryl-ACP + Coenzyme A  (cytosol)
   Genes: g.2087.peg.3369

5. 14-methyl-pentadecanoyl-ACP[acyl-carrier-protein] transferase (IHDCOATA)
   14-methyl-pentadecanoyl-ACP + Coenzyme A <=> acyl carrier protein + fa6coa,Iso-C16:0 CoA Isohexadecanoyl-CoA  (cytosol)
   Genes: g.2087.peg.3369

6. 15-methyl-hexa-decanoyl-ACP[acyl-carrier-protein] transferase (IHPDCOATA)
   15-methyl-hexa-decanoyl-ACP + Coenzyme A <=> acyl carrier protein + fa11coa, Iso-C17:0 CoA Isoheptadecanoyl-CoA  (cytosol)
   Genes: g.2087.peg.3369

7. 13-methyl-tetra-decanoyl-ACP[acyl-carrier-protein] transferase (IPDCOATA)
   13-methyl-tetra-decanoyl-ACP + Coenzyme A <=> acyl carrier protein + fa3coa,Iso-C15:0 CoA Isopentadecanoyl-CoA  (cytosol)
   Genes: g.2087.peg.3369

8. 12-methyl-tridecanoyl-ACP[acyl-carrier-protein] transferase (ITDCOATA)
   12-methyl-tridecanoyl-ACP + Coenzyme A <=> acyl carrier protein + fa1coa,Iso-C14:0 CoA Isotetradecanoyl-CoA  (cytosol)
   Genes: g.2087.peg.3369

9. 3-methylbutanoyl-CoA[acyl-carrier-protein] transferase (IVCOATA)
   acyl carrier protein + Isovaleryl-CoA <=> 3-methylbutanoyl-ACP,isovaleryl-ACP + Coenzyme A  (cytosol)
   Genes: g.2087.peg.3369

10. hexadecanoyl-ACP[acyl-carrier-protein] transferase (PMTCOATA)
   Coenzyme A + Palmitoyl-ACP (n-C16:0ACP) <=> acyl carrier protein + Palmitoyl-CoA (n-C16:0CoA)  (cytosol)
   Genes: g.2087.peg.3369

11. stearyl-ACP[acyl-carrier-protein] transferase (STCOATA)
   Coenzyme A + Octadecanoyl-ACP (n-C18:0ACP) <=> acyl carrier protein + Stearoyl-CoA (n-C18:0CoA)  (cytosol)
   Genes: g.2087.peg.3369

12. tetradecanoyl-ACP[acyl-carrier-protein] transferase (TDCOATA)
   Coenzyme A + Myristoyl-ACP (n-C14:0ACP) <=> acyl carrier protein + Tetradecanoyl-CoA (n-C14:0CoA)  (cytosol)
   Genes: g.2087.peg.3369

13. myristoyl-1-acylglycerol-3-phosphate O-acyltransferase (ACOAAGPAT140)
   1-tetradecanoyl-sn-glycerol 3-phosphate + Tetradecanoyl-CoA (n-C14:0CoA) => Coenzyme A + 1,2-ditetradecanoyl-sn-glycerol 3-phosphate  (cytosol)
   Genes: g.2087.peg.1679 or g.2087.peg.3071

14. CDP-diacylglycerol synthetase (n-C14:0) (DASYN140), EC 2.7.7.41
   CTP + proton + 1,2-ditetradecanoyl-sn-glycerol 3-phosphate => CDP-1,2-ditetradecanoylglycerol + Diphosphate  (cytosol)
   Genes: g.2087.peg.3561

15. Phosphatidylglycerol synthase (n-C14:0) (PGSA140)
   CDP-1,2-ditetradecanoylglycerol + Glycerol 3-phosphate => CMP + proton + Phosphatidylglycerophosphate (ditetradecanoyl, n-C14:0)  (cytosol)
   Genes: g.2087.peg.3720

16. phosphatidylglycerol phosphate phosphatase (n-C14:0) (PGPP140)
   Water + Phosphatidylglycerophosphate (ditetradecanoyl, n-C14:0) => Phosphatidylglycerol (ditetradecanoyl, n-C14:0) + hydrogenphosphate  (cytosol)
   Genes: g.2087.peg.762 or g.2087.peg.1163 or g.2087.peg.4765

17. myristoyl-cardiolipin synthase (CLPNS140)
   2 Phosphatidylglycerol (ditetradecanoyl, n-C14:0) <=> cardiolipin (tetratetradecanoyl, n-C14:0) + Glycerol  (cytosol)
   Genes: g.2087.peg.30 or g.2087.peg.552 or g.2087.peg.4344 or g.2087.peg.1317 or g.2087.peg.5762 or g.2087.peg.5408 or g.2087.peg.4650 or g.2087.peg.5266 or g.2087.peg.1446

18. palmitoyl-cardiolipin synthase (CLPNS160)
   2 Phosphatidylglycerol (dihexadecanoyl, n-C16:0) <=> cardiolipin (tetrahexadecanoyl, n-C16:0) + Glycerol  (cytosol)
   Genes: g.2087.peg.5266 or g.2087.peg.1446 or g.2087.peg.4650 or g.2087.peg.5408 or g.2087.peg.5762 or g.2087.peg.4344 or g.2087.peg.1317 or g.2087.peg.30 or g.2087.peg.552

19. stearoyl-cardiolipin synthase (CLPNS180)
   2 Phosphatidylglycerol (dioctadecanoyl, n-C18:0) <=> cardiolipin (tetraoctadecanoyl, n-C18:0) + Glycerol  (cytosol)
   Genes: g.2087.peg.5408 or g.2087.peg.5762 or g.2087.peg.4344 or g.2087.peg.1317 or g.2087.peg.30 or g.2087.peg.552 or g.2087.peg.5266 or g.2087.peg.1446 or g.2087.peg.4650

20. anteisopentadecanoyl-cardiolipin synthase (CLPNSAI15)
   2 Phosphatidylglycerol (12-methyl-tetradecanoyl, anteiso-C15) <=> cardiolipin (12-methyl-tetradecanoyl, anteiso-C15) + Glycerol  (cytosol)
   Genes: g.2087.peg.5266 or g.2087.peg.1446 or g.2087.peg.4650 or g.2087.peg.30 or g.2087.peg.552 or g.2087.peg.5762 or g.2087.peg.5408 or g.2087.peg.4344 or g.2087.peg.1317

21. anteisoheptadecanoyl-cardiolipin synthase (CLPNSAI17)
   2 Phosphatidylglycerol (14-methyl-hexadecanoyl, anteiso-C17) <=> cardiolipin (14-methyl-hexadecanoyl, anteiso-C17) + Glycerol  (cytosol)
   Genes: g.2087.peg.552 or g.2087.peg.30 or g.2087.peg.1317 or g.2087.peg.4344 or g.2087.peg.5408 or g.2087.peg.5762 or g.2087.peg.4650 or g.2087.peg.1446 or g.2087.peg.5266

22. isotetradecanoyl-cardiolipin synthase (CLPNSI14)
   2 Phosphatidylglycerol (12-methyltridecanoyl, iso-C14) <=> cardiolipin (12-methyl-tridecanoyl, iso-C14) + Glycerol  (cytosol)
   Genes: g.2087.peg.1446 or g.2087.peg.5266 or g.2087.peg.4650 or g.2087.peg.552 or g.2087.peg.30 or g.2087.peg.5408 or g.2087.peg.5762 or g.2087.peg.1317 or g.2087.peg.4344

23. isopentadecanoyl-cardiolipin synthase (CLPNSI15)
   2 Phosphatidylglycerol (13-methyltetradecanoyl, iso-C15) <=> cardiolipin (13-methyl-tetradecanoyl, iso-C15) + Glycerol  (cytosol)
   Genes: g.2087.peg.4650 or g.2087.peg.5266 or g.2087.peg.1446 or g.2087.peg.4344 or g.2087.peg.1317 or g.2087.peg.5408 or g.2087.peg.5762 or g.2087.peg.30 or g.2087.peg.552

24. isohexadecanoyl-cardiolipin synthase (CLPNSI16)
   2 Phosphatidylglycerol (14-methylpentadecanoyl, iso-C16) <=> cardiolipin (14-methyl-pentadecanoyl, iso-C16) + Glycerol  (cytosol)
   Genes: g.2087.peg.4650 or g.2087.peg.5266 or g.2087.peg.1446 or g.2087.peg.30 or g.2087.peg.552 or g.2087.peg.4344 or g.2087.peg.1317 or g.2087.peg.5408 or g.2087.peg.5762

25. isoheptadecanoyl-cardiolipin synthase (CLPNSI17)
   2 Phosphatidylglycerol (15-methyl-hexadecanoyl, iso-C17) <=> cardiolipin (15-methyl-hexadecanoyl, iso-C17) + Glycerol  (cytosol)
   Genes: g.2087.peg.4650 or g.2087.peg.5266 or g.2087.peg.1446 or g.2087.peg.30 or g.2087.peg.552 or g.2087.peg.4344 or g.2087.peg.1317 or g.2087.peg.5762 or g.2087.peg.5408

26. Glycerol Kinase (GLYK), EC 2.7.1.30
   ATP + Glycerol => ADP + Glycerol 3-phosphate + proton  (cytosol)
   Genes: g.2087.peg.377

27. glycerol-3-phosphate acyltransferase (C12:0) (G3PAT120), EC 2.3.1.15
   Dodecanoyl-ACP (n-C12:0ACP) + Glycerol 3-phosphate => 1-acyl-sn-glycerol 3-phosphate(2-) + acyl carrier protein  (cytosol)
   Genes: g.2087.peg.3196 and g.2087.peg.3266

28. 1-tetradecanoyl-sn-glycerol 3-phosphate O-acyltransferase (n-C12:0) (AGPAT120), EC 2.3.1.51
   1-acyl-sn-glycerol 3-phosphate(2-) + Dodecanoyl-ACP (n-C12:0ACP) => acyl carrier protein + 1,2-didodecanoyl-sn-glycerol 3-phosphate  (cytosol)
   Genes: g.2087.peg.3071 or g.2087.peg.1679

29. CDP-diacylglycerol synthetase (n-C12:0) (DASYN120), EC 2.7.7.41
   CTP + proton + 1,2-didodecanoyl-sn-glycerol 3-phosphate => CDP-1,2-didodecanoylglycerol + Diphosphate  (cytosol)
   Genes: g.2087.peg.3561

30. Phosphatidylglycerol synthase (n-C12:0) (PGSA120), EC 2.7.8.5
   CDP-1,2-didodecanoylglycerol + Glycerol 3-phosphate => CMP + proton + Phosphatidylglycerophosphate (didodecanoyl, n-C12:0)  (cytosol)
   Genes: g.2087.peg.3720

31. phosphatidylglycerol phosphate phosphatase (n-C14:0) (PGPP120), EC 3.1.3.27
   Water + Phosphatidylglycerophosphate (didodecanoyl, n-C12:0) => Phosphatidylglycerol (didodecanoyl, n-C12:0) + hydrogenphosphate  (cytosol)
   Genes: g.2087.peg.4765 or g.2087.peg.1163 or g.2087.peg.762

32. Phosphatidylserine syntase (n-C12:0) (PSSA120), EC 2.7.8.8
   CDP-1,2-didodecanoylglycerol + L-serine => CMP + proton + phosphatidylserine (didodecanoyl, n-C12:0)  (cytosol)
   Genes: g.2087.peg.257 or g.2087.peg.2496

33. Phosphatidylserine decarboxylase (n-C12:0) (PSD120), EC 4.1.1.65
   proton + phosphatidylserine (didodecanoyl, n-C12:0) => carbon dioxide + phosphatidylethanolamine (didodecanoyl, n-C12:0)  (cytosol)
   Genes: g.2087.peg.4860

34. Lysophospholipase L1 (2-acylglycerophosphotidate, n-C12:0) (LPLIPAL1A120)
   1-acyl-sn-glycerol 3-phosphate(2-) + Water => laurate + Glycerol 3-phosphate + proton  (cytosol)
   Genes: g.2087.peg.4514 or g.2087.peg.1076

35. glycerol-3-phosphate acyltransferase (C14:0) (G3PAT140), EC 2.3.1.15
   Glycerol 3-phosphate + Myristoyl-ACP (n-C14:0ACP) => 1-tetradecanoyl-sn-glycerol 3-phosphate + acyl carrier protein  (cytosol)
   Genes: g.2087.peg.3266 and g.2087.peg.3196

36. 1-tetradecanoyl-sn-glycerol 3-phosphate O-acyltransferase (n-C14:0) (AGPAT140), EC 2.3.1.51
   1-tetradecanoyl-sn-glycerol 3-phosphate + Myristoyl-ACP (n-C14:0ACP) => acyl carrier protein + 1,2-ditetradecanoyl-sn-glycerol 3-phosphate  (cytosol)
   Genes: g.2087.peg.1679 or g.2087.peg.3071

37. Lysophospholipase L1 (2-acylglycerophosphotidate, n-C14:0) (LPLIPAL1A140)
   1-tetradecanoyl-sn-glycerol 3-phosphate + Water => Glycerol 3-phosphate + proton + tetradecanoate (n-C14:0)  (cytosol)
   Genes: g.2087.peg.4514 or g.2087.peg.1076

38. glycerol-3-phosphate acyltransferase (C14:1) (G3PAT141), EC 2.3.1.15
   Glycerol 3-phosphate + cis-tetradec-7-enoyl-[acyl-carrier protein] (n-C14:1) => 1-tetradec-7-enoyl-sn-glycerol 3-phosphate + acyl carrier protein  (cytosol)
   Genes: g.2087.peg.3266 and g.2087.peg.3196

39. 1-tetradec-7-enoyl-sn-glycerol 3-phosphate O-acyltransferase (n-C14:1) (AGPAT141), EC 2.3.1.51
   1-tetradec-7-enoyl-sn-glycerol 3-phosphate + cis-tetradec-7-enoyl-[acyl-carrier protein] (n-C14:1) => acyl carrier protein + 1,2-ditetradec-7-enoyl-sn-glycerol 3-phosphate  (cytosol)
   Genes: g.2087.peg.1679 or g.2087.peg.3071

40. CDP-diacylglycerol synthetase (n-C14:1) (DASYN141), EC 2.7.7.41
   CTP + proton + 1,2-ditetradec-7-enoyl-sn-glycerol 3-phosphate => CDP-1,2-ditetradec-7-enoylglycerol + Diphosphate  (cytosol)
   Genes: g.2087.peg.3561

41. Phosphatidylglycerol synthase (n-C14:1) (PGSA141)
   CDP-1,2-ditetradec-7-enoylglycerol + Glycerol 3-phosphate => CMP + proton + Phosphatidylglycerophosphate (ditetradec-7-enoyl, n-C14:1)  (cytosol)
   Genes: g.2087.peg.3720

42. phosphatidylglycerol phosphate phosphatase (n-C14:1) (PGPP141)
   Water + Phosphatidylglycerophosphate (ditetradec-7-enoyl, n-C14:1) => Phosphatidylglycerol (ditetradec-7-enoyl, n-C14:1) + hydrogenphosphate  (cytosol)
   Genes: g.2087.peg.762 or g.2087.peg.1163 or g.2087.peg.4765

43. Phosphatidylserine syntase (n-C14:1) (PSSA141)
   CDP-1,2-ditetradec-7-enoylglycerol + L-serine => CMP + proton + phosphatidylserine (ditetradec-7-enoyl, n-C14:1)  (cytosol)
   Genes: g.2087.peg.2496 or g.2087.peg.257

44. Phosphatidylserine decarboxylase (n-C14:1) (PSD141)
   proton + phosphatidylserine (ditetradec-7-enoyl, n-C14:1) => carbon dioxide + phosphatidylethanolamine (ditetradec-7-enoyl, n-C14:1)  (cytosol)
   Genes: g.2087.peg.4860

45. Lysophospholipase L1 (2-acylglycerophosphotidate, n-C14:1) (LPLIPAL1A141)
   1-tetradec-7-enoyl-sn-glycerol 3-phosphate + Water => Glycerol 3-phosphate + proton + tetradecenoate (n-C14:1)  (cytosol)
   Genes: g.2087.peg.4514 or g.2087.peg.1076

46. glycerol-3-phosphate acyltransferase (C16:0) (G3PAT160), EC 2.3.1.15
   Glycerol 3-phosphate + Palmitoyl-ACP (n-C16:0ACP) => 1-hexadecanoyl-sn-glycerol 3-phosphate + acyl carrier protein  (cytosol)
   Genes: g.2087.peg.3196 and g.2087.peg.3266

47. palmitoyl-1-acylglycerol-3-phosphate O-acyltransferase (ACOAAGPAT160)
   1-hexadecanoyl-sn-glycerol 3-phosphate + Palmitoyl-CoA (n-C16:0CoA) => Coenzyme A + 1,2-dihexadecanoyl-sn-glycerol 3-phosphate  (cytosol)
   Genes: g.2087.peg.1679 or g.2087.peg.3071

48. CDP-diacylglycerol synthetase (n-C16:0) (DASYN160), EC 2.7.7.41
   CTP + proton + 1,2-dihexadecanoyl-sn-glycerol 3-phosphate => CDP-1,2-dihexadecanoylglycerol + Diphosphate  (cytosol)
   Genes: g.2087.peg.3561

49. Phosphatidylglycerol synthase (n-C16:0) (PGSA160), EC 2.7.8.5
   CDP-1,2-dihexadecanoylglycerol + Glycerol 3-phosphate => CMP + proton + Phosphatidylglycerophosphate (dihexadecanoyl, n-C16:0)  (cytosol)
   Genes: g.2087.peg.3720

50. phosphatidylglycerol phosphate phosphatase (n-C16:0) (PGPP160), EC 3.1.3.27
   Water + Phosphatidylglycerophosphate (dihexadecanoyl, n-C16:0) => Phosphatidylglycerol (dihexadecanoyl, n-C16:0) + hydrogenphosphate  (cytosol)
   Genes: g.2087.peg.762 or g.2087.peg.4765 or g.2087.peg.1163

51. Phosphatidylserine syntase (n-C16:0) (PSSA160), EC 2.7.8.8
   CDP-1,2-dihexadecanoylglycerol + L-serine => CMP + proton + phosphatidylserine (dihexadecanoyl, n-C16:0)  (cytosol)
   Genes: g.2087.peg.2496 or g.2087.peg.257

52. Phosphatidylserine decarboxylase (n-C16:0) (PSD160), EC 4.1.1.65
   proton + phosphatidylserine (dihexadecanoyl, n-C16:0) => carbon dioxide + phosphatidylethanolamine (dihexadecanoyl, n-C16:0)  (cytosol)
   Genes: g.2087.peg.4860

53. 1-hexadecanoyl-sn-glycerol 3-phosphate O-acyltransferase (n-C16:0) (AGPAT160), EC 2.3.1.51
   1-hexadecanoyl-sn-glycerol 3-phosphate + Palmitoyl-ACP (n-C16:0ACP) => acyl carrier protein + 1,2-dihexadecanoyl-sn-glycerol 3-phosphate  (cytosol)
   Genes: g.2087.peg.3071 or g.2087.peg.1679

54. Lysophospholipase L1 (2-acylglycerophosphotidate, n-C16:0) (LPLIPAL1A160)
   1-hexadecanoyl-sn-glycerol 3-phosphate + Water => Glycerol 3-phosphate + proton + Hexadecanoate (n-C16:0)  (cytosol)
   Genes: g.2087.peg.1076 or g.2087.peg.4514

55. glycerol-3-phosphate acyltransferase (C16:1) (G3PAT161), EC 2.3.1.15
   Glycerol 3-phosphate + cis-hexadec-9-enoyl-[acyl-carrier protein] (n-C16:1) => 1-hexadec-9-enoyl-sn-glycerol 3-phosphate + acyl carrier protein  (cytosol)
   Genes: g.2087.peg.3196 and g.2087.peg.3266

56. 1-hexadec-7-enoyl-sn-glycerol 3-phosphate O-acyltransferase (n-C16:1) (AGPAT161), EC 2.3.1.51
   1-hexadec-9-enoyl-sn-glycerol 3-phosphate + cis-hexadec-9-enoyl-[acyl-carrier protein] (n-C16:1) => acyl carrier protein + 1,2-dihexadec-9-enoyl-sn-glycerol 3-phosphate  (cytosol)
   Genes: g.2087.peg.3071 or g.2087.peg.1679

57. CDP-diacylglycerol synthetase (n-C16:1) (DASYN161), EC 2.7.7.41
   CTP + proton + 1,2-dihexadec-9-enoyl-sn-glycerol 3-phosphate => CDP-1,2-dihexadec-9-enoylglycerol + Diphosphate  (cytosol)
   Genes: g.2087.peg.3561

58. Phosphatidylglycerol synthase (n-C16:1) (PGSA161), EC 2.7.8.5
   CDP-1,2-dihexadec-9-enoylglycerol + Glycerol 3-phosphate => CMP + proton + Phosphatidylglycerophosphate (dihexadec-9-enoyl, n-C16:1)  (cytosol)
   Genes: g.2087.peg.3720

59. phosphatidylglycerol phosphate phosphatase (n-C16:1) (PGPP161), EC 3.1.3.27
   Water + Phosphatidylglycerophosphate (dihexadec-9-enoyl, n-C16:1) => Phosphatidylglycerol (dihexadec-9-enoyl, n-C16:1) + hydrogenphosphate  (cytosol)
   Genes: g.2087.peg.762 or g.2087.peg.4765 or g.2087.peg.1163

60. Phosphatidylserine syntase (n-C16:1) (PSSA161), EC 2.7.8.8
   CDP-1,2-dihexadec-9-enoylglycerol + L-serine => CMP + proton + phosphatidylserine (dihexadec-9-enoyl, n-C16:1)  (cytosol)
   Genes: g.2087.peg.2496 or g.2087.peg.257

61. Phosphatidylserine decarboxylase (n-C16:1) (PSD161), EC 4.1.1.65
   proton + phosphatidylserine (dihexadec-9-enoyl, n-C16:1) => carbon dioxide + phosphatidylethanolamine (dihexadec-9enoyl, n-C16:1)  (cytosol)
   Genes: g.2087.peg.4860

62. Lysophospholipase L1 (2-acylglycerophosphotidate, n-C16:1) (LPLIPAL1A161)
   1-hexadec-9-enoyl-sn-glycerol 3-phosphate + Water => Glycerol 3-phosphate + proton + Hexadecenoate (n-C16:1)  (cytosol)
   Genes: g.2087.peg.4514 or g.2087.peg.1076

63. glycerol-3-phosphate acyltransferase (C18:0) (G3PAT180), EC 2.3.1.15
   Glycerol 3-phosphate + Octadecanoyl-ACP (n-C18:0ACP) => 1-octadecanoyl-sn-glycerol 3-phosphate + acyl carrier protein  (cytosol)
   Genes: g.2087.peg.3196 and g.2087.peg.3266

64. stearoyl-1-acylglycerol-3-phosphate O-acyltransferase (ACOAAGPAT180)
   1-octadecanoyl-sn-glycerol 3-phosphate + Stearoyl-CoA (n-C18:0CoA) => Coenzyme A + 1,2-dioctadecanoyl-sn-glycerol 3-phosphate  (cytosol)
   Genes: g.2087.peg.1679 or g.2087.peg.3071

65. CDP-diacylglycerol synthetase (n-C18:0) (DASYN180), EC 2.7.7.41
   CTP + proton + 1,2-dioctadecanoyl-sn-glycerol 3-phosphate => CDP-1,2-dioctadecanoylglycerol + Diphosphate  (cytosol)
   Genes: g.2087.peg.3561

66. Phosphatidylglycerol synthase (n-C18:0) (PGSA180), EC 2.7.8.5
   CDP-1,2-dioctadecanoylglycerol + Glycerol 3-phosphate => CMP + proton + Phosphatidylglycerophosphate (dioctadecanoyl, n-C18:0)  (cytosol)
   Genes: g.2087.peg.3720

67. phosphatidylglycerol phosphate phosphatase (n-C18:0) (PGPP180), EC 3.1.3.27
   Water + Phosphatidylglycerophosphate (dioctadecanoyl, n-C18:0) => Phosphatidylglycerol (dioctadecanoyl, n-C18:0) + hydrogenphosphate  (cytosol)
   Genes: g.2087.peg.762 or g.2087.peg.4765 or g.2087.peg.1163

68. Phosphatidylserine syntase (n-C18:0) (PSSA180), EC 2.7.8.8
   CDP-1,2-dioctadecanoylglycerol + L-serine => CMP + proton + phosphatidylserine (dioctadecanoyl, n-C18:0)  (cytosol)
   Genes: g.2087.peg.257 or g.2087.peg.2496

69. Phosphatidylserine decarboxylase (n-C18:0) (PSD180), EC 4.1.1.65
   proton + phosphatidylserine (dioctadecanoyl, n-C18:0) => carbon dioxide + phosphatidylethanolamine (dioctadecanoyl, n-C18:0)  (cytosol)
   Genes: g.2087.peg.4860

70. 1-octadecanoyl-sn-glycerol 3-phosphate O-acyltransferase (n-C18:0) (AGPAT180), EC 2.3.1.51
   1-octadecanoyl-sn-glycerol 3-phosphate + Octadecanoyl-ACP (n-C18:0ACP) => acyl carrier protein + 1,2-dioctadecanoyl-sn-glycerol 3-phosphate  (cytosol)
   Genes: g.2087.peg.1679 or g.2087.peg.3071

71. Lysophospholipase L1 (2-acylglycerophosphotidate, n-C18:0) (LPLIPAL1A180)
   1-octadecanoyl-sn-glycerol 3-phosphate + Water => Glycerol 3-phosphate + proton + octadecanoate (n-C18:0)  (cytosol)
   Genes: g.2087.peg.1076 or g.2087.peg.4514

72. glycerol-3-phosphate acyltransferase (C18:1) (G3PAT181), EC 2.3.1.15
   Glycerol 3-phosphate + cis-octadec-11-enoyl-[acyl-carrier protein] (n-C18:1) => 1-octadec-11-enoyl-sn-glycerol 3-phosphate + acyl carrier protein  (cytosol)
   Genes: g.2087.peg.3266 and g.2087.peg.3196

73. 1-octadec-7-enoyl-sn-glycerol 3-phosphate O-acyltransferase (n-C18:1) (AGPAT181), EC 2.3.1.51
   1-octadec-11-enoyl-sn-glycerol 3-phosphate + cis-octadec-11-enoyl-[acyl-carrier protein] (n-C18:1) => acyl carrier protein + 1,2-dioctadec-11-enoyl-sn-glycerol 3-phosphate  (cytosol)
   Genes: g.2087.peg.1679 or g.2087.peg.3071

74. CDP-diacylglycerol synthetase (n-C18:1) (DASYN181), EC 2.7.7.41
   CTP + proton + 1,2-dioctadec-11-enoyl-sn-glycerol 3-phosphate => CDP-1,2-dioctadec-11-enoylglycerol + Diphosphate  (cytosol)
   Genes: g.2087.peg.3561

75. Phosphatidylglycerol synthase (n-C18:1) (PGSA181), EC 2.7.8.5
   CDP-1,2-dioctadec-11-enoylglycerol + Glycerol 3-phosphate => CMP + proton + Phosphatidylglycerophosphate (dioctadec-11-enoyl, n-C18:1)  (cytosol)
   Genes: g.2087.peg.3720

76. phosphatidylglycerol phosphate phosphatase (n-C18:1) (PGPP181), EC 3.1.3.27
   Water + Phosphatidylglycerophosphate (dioctadec-11-enoyl, n-C18:1) => Phosphatidylglycerol (dioctadec-11-enoyl, n-C18:1) + hydrogenphosphate  (cytosol)
   Genes: g.2087.peg.4765 or g.2087.peg.1163 or g.2087.peg.762

77. Phosphatidylserine syntase (n-C18:1) (PSSA181), EC 2.7.8.8
   CDP-1,2-dioctadec-11-enoylglycerol + L-serine => CMP + proton + phosphatidylserine (dioctadec-11-enoyl, n-C18:1)  (cytosol)
   Genes: g.2087.peg.257 or g.2087.peg.2496

78. Phosphatidylserine decarboxylase (n-C18:1) (PSD181), EC 4.1.1.65
   proton + phosphatidylserine (dioctadec-11-enoyl, n-C18:1) => carbon dioxide + phosphatidylethanolamine (dioctadec-11-enoyl, n-C18:1)  (cytosol)
   Genes: g.2087.peg.4860

79. Lysophospholipase L1 (2-acylglycerophosphotidate, n-C18:1) (LPLIPAL1A181)
   1-octadec-11-enoyl-sn-glycerol 3-phosphate + Water => Glycerol 3-phosphate + proton + octadecenoate (n-C18:1)  (cytosol)
   Genes: g.2087.peg.1076 or g.2087.peg.4514

80. anteisopentadecanoyl-glycerol-3-phosphate O-acyltransferase (G3PATAI15)
   fa4coa,Anteiso-C15:0 CoA Anteisopentadecanoyl-CoA + Glycerol 3-phosphate + proton => 1-anteisopentadecanoyl-sn-glycerol 3-phosphate (12-methyl-tetradecanoyl, anteiso-C15) + Coenzyme A  (cytosol)
   Genes: g.2087.peg.3266 and g.2087.peg.3196

81. anteisopentadecanoyl-1-acylglycerol-3-phosphate O-acyltransferase (ACOAAGPATAI15)
   1-anteisopentadecanoyl-sn-glycerol 3-phosphate (12-methyl-tetradecanoyl, anteiso-C15) + fa4coa,Anteiso-C15:0 CoA Anteisopentadecanoyl-CoA => Coenzyme A + proton + 1,2-dianteisopentadecanoyl-sn-glycerol 3-phosphate (12-methyl-tetradecanoyl, anteiso-C15)  (cytosol)
   Genes: g.2087.peg.3071 or g.2087.peg.1679

82. anteisopentadecanoyl-phosphatidate cytidylyltransferase (DASYNAI15)
   CTP + proton + 1,2-dianteisopentadecanoyl-sn-glycerol 3-phosphate (12-methyl-tetradecanoyl, anteiso-C15) => CDP-1,2-dianteisopentadecanoylglycerol (12-methyl-tetradecanoyl, anteiso-C15) + Diphosphate  (cytosol)
   Genes: g.2087.peg.3561

83. anteisopentadecanoyl-CDPdiacylglycerolsn-glycerol-3-phosphate 3-phosphatidyltransferase (PGSAAI15)
   CDP-1,2-dianteisopentadecanoylglycerol (12-methyl-tetradecanoyl, anteiso-C15) + Glycerol 3-phosphate => CMP + proton + Phosphatidylglycerophosphate (12-methyl-tetradecanoyl, anteiso-C15)  (cytosol)
   Genes: g.2087.peg.3720

84. anteisopentadecanoyl-Phosphatidylglycerophosphate phosphohydrolase (PGPPAI15)
   Water + Phosphatidylglycerophosphate (12-methyl-tetradecanoyl, anteiso-C15) => Phosphatidylglycerol (12-methyl-tetradecanoyl, anteiso-C15) + hydrogenphosphate  (cytosol)
   Genes: g.2087.peg.762 or g.2087.peg.4765 or g.2087.peg.1163

85. anteisopentadecanoyl-CDPdiacylglycerol-serine O-phosphatidyltransferase (PSSAAI15)
   CDP-1,2-dianteisopentadecanoylglycerol (12-methyl-tetradecanoyl, anteiso-C15) + L-serine => CMP + proton + Phosphatidylserine (12-methyl-tetradecanoyl, anteiso-C15)  (cytosol)
   Genes: g.2087.peg.257 or g.2087.peg.2496

86. anteisopentadecanoyl-phosphatidylserine decarboxylase (PSDAI15)
   proton + Phosphatidylserine (12-methyl-tetradecanoyl, anteiso-C15) => carbon dioxide + Phosphatidylethanolamine (12-methyl-tetradecanoyl, anteiso-C15)  (cytosol)
   Genes: g.2087.peg.4860

87. anteisoheptadecanoyl-glycerol-3-phosphate O-acyltransferase (G3PATAI17)
   fa12coa,Anteiso-C17:0 CoA Anteisoheptadecanoyl-CoA + Glycerol 3-phosphate => 1-anteisoheptadecanoyl-sn-glycerol 3-phosphate (14-methyl-hexadecanoyl, anteiso-C17) + Coenzyme A  (cytosol)
   Genes: g.2087.peg.3196 and g.2087.peg.3266

88. anteisoheptadecanoyl-1-acylglycerol-3-phosphate O-acyltransferase (ACOAAGPATAI17)
   1-anteisoheptadecanoyl-sn-glycerol 3-phosphate (14-methyl-hexadecanoyl, anteiso-C17) + fa12coa,Anteiso-C17:0 CoA Anteisoheptadecanoyl-CoA => Coenzyme A + 1,2-dianteisoheptadecanoyl-sn-glycerol 3-phosphate (14-methyl-hexadecanoyl, anteiso-C17)  (cytosol)
   Genes: g.2087.peg.3071 or g.2087.peg.1679

89. anteisoheptadecanoyl-phosphatidate cytidylyltransferase (DASYNAI17)
   CTP + proton + 1,2-dianteisoheptadecanoyl-sn-glycerol 3-phosphate (14-methyl-hexadecanoyl, anteiso-C17) => CDP-1,2-dianteisoheptadecanoylglycerol (14-methyl-hexadecanoyl, anteiso-C17) + Diphosphate  (cytosol)
   Genes: g.2087.peg.3561

90. anteisoheptadecanoyl-CDPdiacylglycerolsn-glycerol-3-phosphate 3-phosphatidyltransferase (PGSAAI17)
   CDP-1,2-dianteisoheptadecanoylglycerol (14-methyl-hexadecanoyl, anteiso-C17) + Glycerol 3-phosphate => CMP + proton + Phosphatidylglycerophosphate (14-methyl-hexadecanoyl, anteiso-C17)  (cytosol)
   Genes: g.2087.peg.3720